One subsystem of KBase model GCF_000816185.1, a genome-scale metabolic model of Campylobacter insulaenigrae NCTC 12927: 18 reactions and 12 genes.
The model file names no subsystems; reactions are grouped by the subsystem or pathway that their identifiers have in BiGG, VMH, KEGG or MetaCyc, so a group may be only a fragment of its pathway.

- ATP + Shikimate ⇌ ADP + H+ + 3-phosphoshikimate in the cytosol. ATP:shikimate 3-phosphotransferase (EC 2.7.1.71), encoded by CINS_RS02290. KEGG R02412.
- Phosphoenolpyruvate + 3-phosphoshikimate ⇌ Phosphate + 5-O--1-Carboxyvinyl-3-phosphoshikimate in the cytosol. Phosphoenolpyruvate:3-phosphoshikimate 5-O-(1-carboxyvinyl)-transferase (EC 2.5.1.19), encoded by aroA. KEGG R03460.
- 5-O--1-Carboxyvinyl-3-phosphoshikimate → Phosphate + Chorismate in the cytosol. 5-O-(1-Carboxyvinyl)-3-phosphoshikimate phosphate-lyase (chorismate-forming) (EC 4.2.3.5), encoded by aroC. KEGG R01714.
- Chorismate → Prephenate in the cytosol. Chorismate pyruvatemutase (EC 5.4.99.5), no gene assigned. KEGG R01715.
- NAD + Prephenate → NADH + CO2 + p-hydroxyphenylpyruvate in the cytosol. Prephenate:NAD+ oxidoreductase(decarboxylating) (EC 1.3.1.12), encoded by CINS_RS01030. KEGG R01728.
- NADP + Prephenate → NADPH + CO2 + p-hydroxyphenylpyruvate in the cytosol. Prephenate:NADP+ oxidoreductase(decarboxylating) (EC 1.3.1.13), encoded by CINS_RS01030. KEGG R01730.
- H+ + Prephenate → H2O + CO2 + Phenylpyruvate in the cytosol. prephenate hydro-lyase (decarboxylating; phenylpyruvate-forming) (EC 4.2.1.51, 4.2.1.91), encoded by CINS_RS06510. KEGG R01373.
- Oxaloacetate + Pretyrosine ⇌ L-Aspartate + Prephenate in the cytosol. L-arogenate:2-oxoglutarate aminotransferase (EC 2.6.1.57, 2.6.1.78), encoded by hisC. KEGG R01731.
- L-Glutamine + Chorismate → Pyruvate + L-Glutamate + H+ + Anthranilate in the cytosol. Chorismate pyruvate-lyase (amino-accepting) (EC 4.1.3.27), no gene assigned. KEGG R00986.
- Anthranilate + PRPP → PPi + H+ + N-5-phosphoribosyl-anthranilate in the cytosol. N-(5-Phospho-D-ribosyl)anthranilate:pyrophosphate phosphoribosyl-transferase (EC 2.4.2.18), no gene assigned. KEGG R01073.
- N-5-phosphoribosyl-anthranilate → 1-(2-carboxyphenylamino)-1-deoxyribulose 5-phosphate in the cytosol. N-(5-Phospho-beta-D-ribosyl)anthranilate ketol-isomerase (EC 5.3.1.24), no gene assigned. KEGG R03509.
- H+ + 1-(2-carboxyphenylamino)-1-deoxyribulose 5-phosphate → H2O + CO2 + Indoleglycerol phosphate in the cytosol. 1-(2-Carboxyphenylamino)-1-deoxy-D-ribulose-5-phosphate carboxy-lyase(cyclizing) (EC 4.1.1.48), encoded by CINS_RS04450. KEGG R03508.
- Indoleglycerol phosphate ⇌ Glyceraldehyde3-phosphate + indol in the cytosol. (1S,2R)-1-C-(indol-3-yl)glycerol 3-phosphate D-glyceraldehyde-3-phosphate-lyase (EC 4.1.2.8, 4.2.1.20), encoded by trpB. KEGG R02340.
- L-Serine + indol → H2O + L-Tryptophan in the cytosol. L-serine hydro-lyase (adding indole; L-tryptophan-forming) (EC 4.2.1.122, 4.2.1.20), encoded by trpB. KEGG R00674.
- NADP + Shikimate ⇌ NADPH + H+ + 3-Dehydroshikimate in the cytosol. Shikimate:NADP+ 3-oxidoreductase (EC 1.1.1.25, 1.1.1.282), encoded by CINS_RS02790. KEGG R02413.
- H2O + Phosphoenolpyruvate + D-Erythrose4-phosphate → Phosphate + DAHP in the cytosol. Phosphoenolpyruvate:D-erythrose-4-phosphate C-(1-carboxyvinyl)transferase (phosphate hydrolysing, 2-carboxy-2-oxoethyl-forming) (EC 2.5.1.54, 4.1.2.15), encoded by CINS_RS04750. KEGG R01826.
- DAHP → Phosphate + 5-Dehydroquinate in the cytosol. 2-Dehydro-3-deoxy-D-arabino-heptonate 7-phosphate phosphate-lyase (cyclyzing) (EC 4.2.3.4), encoded by aroB. KEGG R03083.
- 5-Dehydroquinate → H2O + 3-Dehydroshikimate in the cytosol. 3-Dehydroquinate hydro-lyase (EC 4.2.1.10), encoded by aroQ. KEGG R03084.

Subsystem: Phenylalanine, tyrosine and tryptophan biosynthesis